One carbon pool by folate in an organism or community that the file does not name
Subsystem of S68_minglc_871_04-11-2021 (andreas-wagner-uzh/community-assembly-2022), a genome-scale metabolic model of an organism or community that the file does not name. It holds 6 reactions.
The model file names no subsystems; reactions are grouped by the subsystem or pathway that their identifiers have in BiGG, VMH, KEGG or MetaCyc, so a group may be only a fragment of its pathway.

1. 5,10-methylenetetrahydrofolate:NAD+ oxidoreductase (R01218)
   NAD + 5-10-Methylenetetrahydrofolate <=> NADH + methf  (cytosol)

2. rxn03005 (R04326)
   H2O + methf + gar => H+ + Tetrahydrofolate + fgam  (cytosol)

3. 5,6,7,8-Tetrahydrofolate:NAD+ oxidoreductase (R00936)
   NADH + H+ + dhf => NAD + Tetrahydrofolate  (cytosol)

4. Dihydrofolate:NADP+ oxidoreductase (R02236)
   NADP + dhf <=> NADPH + H+ + Folate  (cytosol)

5. 5,6,7,8-Tetrahydrofolate:NAD+ oxidoreductase (R00937)
   2 NADH + 2 H+ + Folate => 2 NAD + Tetrahydrofolate  (cytosol)

6. dihydrofolate reductase (R00940)
   2 NADPH + 2 H+ + Folate => 2 NADP + Tetrahydrofolate  (cytosol)